4 hydroxyphenylacetate catabolism in an organism or community that the file does not name
Subsystem of P2_A4 (Mvgnu/glyclact), a genome-scale metabolic model of an organism or community that the file does not name. It holds 9 reactions and 3 genes.
The model file names no subsystems; reactions are grouped by the subsystem or pathway that their identifiers have in BiGG, VMH, KEGG or MetaCyc, so a group may be only a fragment of its pathway.

reaction | equation | compartment | EC | gene rule | PMID
4HOXPACMOF_1: 4 hydroxyphenylacetate 3 monooxygenase FADH2 | 4 Hydroxyphenylacetic acid C8H8O3 + Flavin adenine dinucleotide reduced + O2 -> 3-4-Dihydroxyphenylacetate + Flavin adenine dinucleotide oxidized + H2O | cytosol | 1.14.14.9 | - | -
34DHPACDO: 3 4 dihydroxyphenylacetate 2 3 dioxygenase | 3-4-Dihydroxyphenylacetate + O2 -> 2-Hydroxy-5-carboxymethylmuconate-Semialdehyde + H+ | cytosol | 1.13.11.15 | - | -
CMCMSAD: 4 carboxy 2 hydroxymuconate 6 semialdehyde dehydrogenase | 2-Hydroxy-5-carboxymethylmuconate-Semialdehyde + H2O + Nicotinamide adenine dinucleotide -> 5-Carboxymethyl-2-hydroxymuconate + 2 H+ + Nicotinamide adenine dinucleotide - reduced | cytosol | 1.1.1.312, 1.2.1.60 | - | -
CMHMI: 5 carboxymethyl 2 hydroxymuconate delta isomerase | 5-Carboxymethyl-2-hydroxymuconate -> 5-Carboxy-2-oxohept-3-enedioate | cytosol | 5.3.3.10 | - | -
OPTCCL: 5 carboxy 2 oxohept 3 enedioate decarboxylation | 5-Carboxy-2-oxohept-3-enedioate + H+ -> 2-Hydroxyhepta-2-4-dienedioate + CO2 | cytosol | - | OOCKOHEF_00986 | -
2HH24DDH: 2hh24dd hydratase | 2-Hydroxyhepta-2-4-dienedioate + H2O -> 4-Hydroxy-2-ketopimelate | cytosol | - | - | -
4H2KPILY: 4h2kpi Lyase | 4-Hydroxy-2-ketopimelate -> Pyruvate + Succinic semialdehyde | cytosol | 4.1.2.52 | OOCKOHEF_01742 | -
HPA3MO: 4 hydroxyphenylacetate 3 monooxygenase nadh | 4-Hydroxyphenylacetate + H+ + Nicotinamide adenine dinucleotide - reduced + O2 -> 3-4-Dihydroxyphenylacetate + H2O + Nicotinamide adenine dinucleotide | cytosol | 1.14.14.9 | OOCKOHEF_00094 | -
DHPDO: 3 4 dihydroxyphenylacetate 2 3 dioxygenase | 3-4-Dihydroxyphenylacetate + O2 -> 2-Hydroxy-5-carboxymethylmuconate-Semialdehyde + H+ | cytosol | 1.13.11.15 | - | -